Pyruvate metabolism in Nocardia terpenica
Subsystem of 455432.5 (emmamglass/ProbioticsAndWomensHealth), a genome-scale metabolic model of Nocardia terpenica. It holds 18 reactions and 48 genes.
The model file names no subsystems; reactions are grouped by the subsystem or pathway that their identifiers have in BiGG, VMH, KEGG or MetaCyc, so a group may be only a fragment of its pathway.
Gene identifiers with a prefix, such as eha:Ethha_2636, appear to be sequence matches in KEGG and can belong to other species.

1. Glyoxalase Ii (rxn33079_c), EC 3.1.2.6
   (R)-S-Lactoylglutathione + H2O ⇌ D-Lactate + GSH + H+  (cytosol)
   Genes: eha:Ethha_2636 or psj:PSJM300_10225 or rbs:RHODOSMS8_01976 or ntp:CRH09_12325 or lus:E5843_10575 or srn:A4G23_00261 or dfg:B0537_04190

2. (R)-S-Lactoylglutathione methylglyoxal-lyase (isomerizing) (rxn38132_c), EC 4.4.1.5
   (R)-S-Lactoylglutathione ⇌ GSH + 2-Oxopropanal  (cytosol)
   Genes: amij:EQM06_11075 or gao:A2G06_15840 or acp:A2cp1_0037 or vpi:BW732_00610 or scu:SCE1572_01350 or taa:NMY3_01363 or ams:AMIS_34540 or add:HUW48_19435 or kfl:Kfla_5795 or nja:NSJP_1616 or snr:SNOUR_37815 or mrh:MycrhN_2011 or ntp:CRH09_11035

3. D-Lactaldehyde Dehydrogenase (rxn33207_c), EC 1.1.1.21, 1.1.1.78, 1.1.1.79
   D-Lactaldehyde + NAD ⇌ NADH + H+ + 2-Oxopropanal  (cytosol)
   Genes: plap:EAO79_03370 or actn:L083_2737

4. (R)-Lactate:ferricytochrome-c 2-oxidoreductase (rxn30364_c), EC 1.1.2.4
   2 Cytochrome c3+ + D-Lactate ⇌ Pyruvate + 2 H+ + 2 Cytochrome c2+  (cytosol)
   Genes: ntp:CRH09_17010

5. Pyruvate:Ubiquinone Oxidoreductase (rxn02253_c), EC 1.2.5.1
   Ferricytochrome b1 + H2O + Pyruvate ⇌ Ferrocytochrome b1 + CO2 + Acetate + 2 H+  (cytosol)
   Genes: ntp:CRH09_18620 or ntp:CRH09_24265 or nah:F5544_32900

6. ATP:acetate adenylyltransferase (rxn32413_c), EC 6.2.1.1
   Acetate + ATP → Acetyl adenylate + PPi  (cytosol)
   Genes: ntp:CRH09_02605 or azl:AZL_a02490 or ntp:CRH09_31215 or llm:llmg_0627 or aoz:HUE56_26935 or lok:Loa_02491

7. Acetyl Adenylate:Coa Acetyltransferase (rxn33484_c), EC 6.2.1.1
   CoA + Acetyl adenylate ⇌ AMP + Acetyl-CoA + H+  (cytosol)
   Genes: ntp:CRH09_02605 or azl:AZL_a02490 or ntp:CRH09_31215 or llm:llmg_0627 or aoz:HUE56_26935 or lok:Loa_02491

8. Malate Synthase (rxn34244_c), EC 2.3.3.9, 4.1.3.2
   H2O + Acetyl-CoA + Glyoxalate → CoA + H+ + L-Malate  (cytosol)
   Genes: ntp:CRH09_16630

9. 'malic' enzyme (rxn37872_c), EC 1.1.1.38, 1.1.1.39
   NAD + L-Malate ⇌ NADH + CO2 + Pyruvate  (cytosol)
   Genes: cag:Cagg_3355 or ntp:CRH09_33265

10. ATP:pyruvate, water phosphotransferase (rxn33266_c), EC 2.7.9.2
   H2O + ATP + Pyruvate → Phosphate + AMP + Phosphoenolpyruvate + 3 H+  (cytosol)
   Genes: cac:CA_C0801 or mmm:W7S_08650 or mfu:LILAB_12465

11. Phosphoenolpyruvate Carboxylase (rxn32421_c), EC 4.1.1.31
   H2O + CO2 + Phosphoenolpyruvate ⇌ Phosphate + Oxaloacetate + H+  (cytosol)
   Genes: ntp:CRH09_24670

12. (S)-Malate:(acceptor) oxidoreductase (rxn00935_c), EC 1.1.5.4
   FAD + L-Malate ⇌ Oxaloacetate + FADH2  (cytosol)
   Genes: ntp:CRH09_26220

13. NTP:pyruvate O2-phosphotransferase (rxn01667_c), EC 2.7.1.40
   NTP + Pyruvate ⇌ NDP + Phosphoenolpyruvate + H+  (cytosol)
   Genes: mlp:MLM_2537 or ntp:CRH09_13270

14. Ppdk (rxn20655_c), EC 2.7.9.1
   ATP + Phosphate + Pyruvate → PPi + AMP + Phosphoenolpyruvate + 2 H+  (cytosol)
   Genes: nno:NONO_c58960 or ntp:CRH09_04690

15. L-Lactate Dehydrogenase (Ferricytochrome) (rxn35452_c), EC 1.1.2.3
   L-Lactate + 2 Cytochrome c3+ ⇌ Pyruvate + 2 H+ + 2 Cytochrome c2+  (cytosol)
   Genes: ntp:CRH09_13735

16. D-Lactate Dehydrogenase (rxn34235_c), EC 1.1.1.28
   NAD + D-Lactate ⇌ NADH + Pyruvate + H+  (cytosol)
   Genes: cac:CA_C1543

17. Acylphosphatase (rxn34196_c), EC 3.6.1.7
   Acetylphosphate + H2O → Phosphate + Acetate + H+  (cytosol)
   Genes: ntp:CRH09_28165

18. (S)-Lactate:oxygen 2-oxidoreductase(decarboxylating) (rxn00229_c), EC 1.13.12.4
   O2 + L-Lactate → H2O + CO2 + Acetate  (cytosol)
   Genes: ntp:CRH09_01015

Genes: ntp:CRH09_02605, azl:AZL_a02490, ntp:CRH09_31215, llm:llmg_0627, aoz:HUE56_26935, lok:Loa_02491, ntp:CRH09_18620, ntp:CRH09_24265, nah:F5544_32900, eha:Ethha_2636, psj:PSJM300_10225, rbs:RHODOSMS8_01976, ntp:CRH09_12325, lus:E5843_10575, srn:A4G23_00261, dfg:B0537_04190, amij:EQM06_11075, gao:A2G06_15840, acp:A2cp1_0037, vpi:BW732_00610, scu:SCE1572_01350, taa:NMY3_01363, ams:AMIS_34540, add:HUW48_19435, kfl:Kfla_5795, nja:NSJP_1616, snr:SNOUR_37815, mrh:MycrhN_2011, ntp:CRH09_11035, ntp:CRH09_28165, ntp:CRH09_17010, cac:CA_C0801, mmm:W7S_08650, mfu:LILAB_12465, cag:Cagg_3355, ntp:CRH09_33265, nno:NONO_c58960, ntp:CRH09_04690, ntp:CRH09_13735, ntp:CRH09_24670, mlp:MLM_2537, ntp:CRH09_13270, cac:CA_C1543, ntp:CRH09_01015, plap:EAO79_03370, actn:L083_2737, ntp:CRH09_26220, ntp:CRH09_16630